One subsystem of Model Exported from COBRA Toolbox (emilpaulitz/PCM), a genome-scale metabolic model of an organism or community that the file does not name: 9 reactions and 2 genes.

- alpha-Ketoglutarate, 2-Oxoglutarate + CoA + NAD+ + 0.447825 prot_standard → NADH + Succinyl-CoA + CO2, carbon dioxide in the chloroplast. 2-oxoglutarate:NAD+ 2-oxidoreductase (CoA-succinylating); (EC 1.2.1.105), no gene assigned. Evidence and GPR from Uniprot or BRENDA
- Malate + NAD+ + 0.447825 prot_standard → NADH + Pyruvate + CO2, carbon dioxide in the chloroplast. (S)-malate:NAD+ oxidoreductase (decarboxylating) (EC 1.1.1.38, 1.1.1.39), no gene assigned. Imported from aragem model, gpr from Uniprot
- Malate + NAD+ + 0.00206286 prot_G00688 → NADH + Oxaloacetate + H+, proton in the chloroplast. (S)-malate:NAD+ oxidoreductase (EC 1.1.1.37), encoded by ATBay_0_3G43560.
- NADH + Oxaloacetate + H+, proton + 0.0021426 prot_G00688 → Malate + NAD+ in the chloroplast. (S)-malate:NAD+ oxidoreductase (reversible) (EC 1.1.1.37), encoded by ATBay_0_3G43560.
- Malate + 0.447825 prot_standard → H2O, water + Fumarate in the chloroplast. (S)-malate hydro-lyase (fumarate-forming) (EC 4.2.1.2), no gene assigned. Imported from aragem model, gpr from Uniprot
- H2O, water + [FA0705] CoA 2:0 [Acetyl coenzyme A] + Oxaloacetate + 0.447825 prot_standard → H+, proton + Citrate + CoA in the chloroplast. acetyl-CoA:oxaloacetate C-acetyltransferase (thioester-hydrolysing) (EC 2.3.3.1, 2.3.3.3, 2.3.3.5, 2.3.3.16), no gene assigned.
- Citrate + 4.73108 prot_G00594 → H2O, water + cis-Aconitate in the chloroplast. citrate hydro-lyase (cis-aconitate-forming) (EC 4.2.1.3), encoded by ATBay_0_2G13600.
- H2O, water + Fumarate + 0.447825 prot_standard → Malate in the chloroplast. (S)-malate hydro-lyase (fumarate-forming) (reversible) (EC 4.2.1.2), no gene assigned. Imported from aragem model, gpr from Uniprot
- H2O, water + cis-Aconitate + 4.82206 prot_G00594 → Citrate in the chloroplast. citrate hydro-lyase (cis-aconitate-forming) (reversible) (EC 4.2.1.3), encoded by ATBay_0_2G13600.

Subsystem: MetaCyc:TCA cycle variation V (plant)